HepG2 (SysBioChalmers/EnzymeConstrained_humanModels): Fatty acid biosynthesis (even-chain)
Organism: an organism or community that the file does not name
30 reactions and 6 genes.

1. HMR_2152, EC 2.3.1.85, 2.3.1.179
   acetyl-[ACP] + malonyl-[ACP] -> [ACP] + acetoacetyl-[ACP] + CO2  (cytosol)
   Genes: OXSM or FASN

2. HMR_2153, EC 2.3.1.85, 2.3.1.86, 1.1.1.100
   acetoacetyl-[ACP] + H+ + NADPH -> (R)-3-hydroxybutanoyl-[ACP] + NADP+  (cytosol)
   Genes: FASN

3. HMR_2154, EC 2.3.1.85, 4.2.1.59
   (R)-3-hydroxybutanoyl-[ACP] -> but-2-enoyl-[ACP] + H2O  (cytosol)
   Genes: FASN

4. HMR_2155, EC 2.1.3.85, 1.3.1.39
   but-2-enoyl-[ACP] + H+ + NADPH -> butyryl-[ACP] + NADP+  (cytosol)
   Genes: PECR or MECR or FASN

5. HMR_2156, EC 2.3.1.85, 2.3.1.41, 2.3.1.179
   butyryl-[ACP] + malonyl-[ACP] -> [ACP] + 3-oxohexanoyl-[ACP] + CO2  (cytosol)
   Genes: OXSM or FASN

6. HMR_2157, EC 2.3.1.85, 2.3.1.86, 1.1.1.100
   3-oxohexanoyl-[ACP] + H+ + NADPH -> D-3-hydroxyhexanoyl-[ACP] + NADP+  (cytosol)
   Genes: FASN

7. HMR_2158, EC 2.3.1.85, 4.2.1.59
   D-3-hydroxyhexanoyl-[ACP] -> (2E)-hexenoyl-[ACP] + H2O  (cytosol)
   Genes: FASN

8. HMR_2159, EC 2.3.1.85, 1.3.1.39
   (2E)-hexenoyl-[ACP] + H+ + NADPH -> hexanoyl-[ACP] + NADP+  (cytosol)
   Genes: FASN

9. HMR_2160, EC 2.3.1.85, 2.3.1.41, 2.3.1.179
   hexanoyl-[ACP] + malonyl-[ACP] -> [ACP] + 3-oxooctanoyl-[ACP] + CO2  (cytosol)
   Genes: OXSM or FASN

10. HMR_2161, EC 2.3.1.85, 2.3.1.86, 1.1.1.100
   3-oxooctanoyl-[ACP] + H+ + NADPH -> (R)-3-hydroxyoctanoyl-[ACP] + NADP+  (cytosol)
   Genes: FASN

11. HMR_2162, EC 2.3.1.85, 4.2.1.59
   (R)-3-hydroxyoctanoyl-[ACP] -> (2E)-octenoyl-[ACP] + H2O  (cytosol)
   Genes: FASN

12. HMR_2163, EC 2.3.1.85, 1.3.1.39
   (2E)-octenoyl-[ACP] + H+ + NADPH -> NADP+ + octanoyl-[ACP]  (cytosol)
   Genes: FASN

13. HMR_2164, EC 2.3.1.85, 2.3.1.41, 2.3.1.179
   malonyl-[ACP] + octanoyl-[ACP] -> [ACP] + 3-oxodecanoyl-[ACP] + CO2  (cytosol)
   Genes: OXSM or FASN

14. HMR_2165, EC 2.3.1.85, 2.3.1.86, 1.1.1.100
   3-oxodecanoyl-[ACP] + H+ + NADPH -> (R)-3-hydroxydecanoyl-[ACP] + NADP+  (cytosol)
   Genes: FASN

15. HMR_2166, EC 2.3.1.85, 4.2.1.59
   (R)-3-hydroxydecanoyl-[ACP] -> (2E)-decenoyl-[ACP] + H2O  (cytosol)
   Genes: FASN

16. HMR_2167, EC 2.3.1.85, 1.3.1.39
   (2E)-decenoyl-[ACP] + H+ + NADPH -> decanoyl-[ACP] + NADP+  (cytosol)
   Genes: FASN

17. HMR_2168, EC 2.3.1.85, 2.3.1.41, 2.3.1.179
   decanoyl-[ACP] + malonyl-[ACP] -> [ACP] + 3-oxododecanoyl-[ACP] + CO2  (cytosol)
   Genes: OXSM or FASN

18. HMR_2169, EC 2.3.1.85, 2.3.1.86, 1.1.1.100
   3-oxododecanoyl-[ACP] + H+ + NADPH -> D-3-hydroxydodecanoyl-[ACP] + NADP+  (cytosol)
   Genes: FASN

19. HMR_2170, EC 2.3.1.85, 4.2.1.59
   D-3-hydroxydodecanoyl-[ACP] -> (2E)-dodecenoyl-[ACP] + H2O  (cytosol)
   Genes: FASN

20. HMR_2171, EC 2.3.1.85, 1.3.1.39
   (2E)-dodecenoyl-[ACP] + H+ + NADPH -> dodecanoyl-[ACP] + NADP+  (cytosol)
   Genes: FASN

21. HMR_2173, EC 2.3.1.85, 2.3.1.41, 2.3.1.179
   dodecanoyl-[ACP] + malonyl-[ACP] -> [ACP] + 3-oxotetradecanoyl-[ACP] + CO2  (cytosol)
   Genes: OXSM or FASN

22. HMR_2174, EC 2.3.1.85, 2.3.1.86, 1.1.1.100
   3-oxotetradecanoyl-[ACP] + H+ + NADPH -> HMA + NADP+  (cytosol)
   Genes: FASN

23. HMR_2175, EC 2.3.1.85, 4.2.1.59
   HMA -> (2E)-tetradecenoyl-[ACP] + H2O  (cytosol)
   Genes: FASN

24. HMR_2176, EC 2.3.1.85, 1.3.1.39
   (2E)-tetradecenoyl-[ACP] + H+ + NADPH -> NADP+ + tetradecanoyl-[ACP]  (cytosol)
   Genes: FASN

25. HMR_2178, EC 2.3.1.85, 2.3.1.41, 2.3.1.179
   malonyl-[ACP] + tetradecanoyl-[ACP] -> [ACP] + 3-oxohexadecanoyl-[ACP] + CO2  (cytosol)
   Genes: OXSM or FASN

26. HMR_2179, EC 2.3.1.85, 2.3.1.86, 1.1.1.100
   3-oxohexadecanoyl-[ACP] + H+ + NADPH -> (R)-3-hydroxypalmitoyl-[ACP] + NADP+  (cytosol)
   Genes: FASN

27. HMR_2180, EC 2.3.1.85, 4.2.1.59
   (R)-3-hydroxypalmitoyl-[ACP] -> (2E)-hexadecenoyl-[ACP] + H2O  (cytosol)
   Genes: FASN

28. HMR_2181, EC 2.3.1.85, 1.3.1.39
   (2E)-hexadecenoyl-[ACP] + H+ + NADPH -> hexadecanoyl-[ACP] + NADP+  (cytosol)
   Genes: FASN

29. HMR_4156, EC 6.4.1.2
   acetyl-CoA + ATP + H+ + HCO3- -> ADP + malonyl-CoA + Pi  (cytosol)
   Genes: ACACB or ENSG00000132142

30. HMR_4295, EC 6.4.1.2
   acetyl-CoA + ATP + H+ + HCO3- -> ADP + malonyl-CoA + Pi  (mitochondria)
   Genes: ACACB